Path2Models BMID000000142626: Butirosin and neomycin biosynthesis
Organism: Yersinia enterocolitica subsp. palearctica serotype O:3 (strain DSM 13030 / CIP 106945 / Y11)
3 reactions and 2 genes.
The model assigns no subsystems; reactions are grouped by the KEGG pathway of their KEGG reaction, so a group may be only a fragment of its pathway. Arrows are two-way because the pipeline did not curate directions.

- H(+) + beta-D-glucose 6-phosphate(2-) + ADP <-> ATP + D-glucopyranose in the intracellular. ATP:D-glucose 6-phosphotransferase (EC 2.7.1.1, 2.7.1.2), encoded by glk. KEGG R00299.
- 2 H(+) + NADH(2-) + flavin mononucleotide <-> FMNH2 + NAD(+) in the intracellular. FMNH2:NAD+ oxidoreductase (EC 1.5.1.-, 1.5.1.29, 1.5.1.39, 1.5.1.41, 1.5.1.42), encoded by fre. KEGG R05705.
- 2 H(+) + flavin mononucleotide + NADPH <-> FMNH2 + NADP(+) in the intracellular. FMNH2:NADP+ oxidoreductase (EC 1.5.1.-, 1.5.1.29, 1.5.1.38, 1.5.1.39), encoded by fre. KEGG R05706.

Genes: glk, fre